# Propanoate metabolism - Lactobacillus amylovorus GRL 1112
KEGG pathway lam00640
Organism: Lactobacillus amylovorus GRL 1112 (Prokaryotes > Bacteria > Bacilli > Lactobacillus)
Genes are placed on KEGG's reference pathway by orthology. The organism may not use every step.
Class: Metabolism > Carbohydrate metabolism

[Reactions]
  Propanoyl phosphate <=> Propanoyl-CoA. Propanoyl-CoA + Orthophosphate <=> Propanoyl phosphate + CoA (R00921, EC 2.3.1.8). Catalysed by phosphate acetyltransferase: eutD (LA2_03635).
  Propanoate <=> Propanoyl phosphate. ATP + Propanoate <=> ADP + Propanoyl phosphate (R01353, EC 2.7.2.1). Catalysed by acetate kinase: LA2_02475, LA2_03845, LA2_10285.
  2-Hydroxybutanoic acid <=> 2-Oxobutanoate. 2-Hydroxybutanoic acid + NAD+ <=> 2-Oxobutanoate + NADH + H+ (R01000, EC 1.1.1.27). Catalysed by L-lactate dehydrogenase: LA2_01445, ldh (LA2_04745), LA2_08490.
